AGORA2 Clostridioides difficile QCD 63q42: Heme synthesis
Organism: Clostridioides difficile QCD 63q42
7 reactions and 4 genes.

- Fe2+ + Protoporphyrin => 2 proton + Protoheme in the cytosol. Ferrochelatase, Cytosol, no gene assigned. MetaNetX MNXR70157.
- L-Glutamate 1-semialdehyde <=> 5-Amino-4-oxopentanoate in the cytosol. glutamate-1-semialdehyde aminotransferase (EC 5.4.3.8), no gene assigned. MetaNetX MNXR2422.
- 2 5-Amino-4-oxopentanoate => 2 Water + proton + Porphobilinogen in the cytosol. Porphobilinogen Synthase (EC 4.2.1.24), encoded by QAB_RS0219755. Rhea 24067; KEGG R00036; MetaNetX MNXR103095.
- Water + 4 Porphobilinogen => Hydroxymethylbilane + 4 Ammonium in the cytosol. Hydroxymethylbilane Synthase (EC 2.5.1.61, 4.3.1.8), encoded by QAB_RS0219765. Rhea 13188; KEGG R00084; MetaNetX MNXR100658.
- Hydroxymethylbilane => Water + Uroporphyrinogen III in the cytosol. Uroporphyrinogen-Iii Synthase (EC 4.2.1.75), encoded by QAB_RS0219760. KEGG R03165; MetaNetX MNXR105139.
- 4 proton + Uroporphyrinogen III => 4 Carbon dioxide + Coproporphyrinogen III in the cytosol. Uroporphyrinogen Decarboxylase (Uroporphyrinogen Iii) (EC 4.1.1.37), no gene assigned. KEGG R03197; MetaNetX MNXR105140.
- Coproporphyrinogen III + 2 proton + O2 => 2 Carbon dioxide + 2 Water + Protoporphyrinogen IX in the cytosol. Coproporphyrinogen Oxidase (O2 Required) (EC 1.3.3.3), encoded by QAB_RS0214725. Rhea 18260; KEGG R03220; MetaNetX MNXR96880.

Genes: QAB_RS0214725, QAB_RS0219765, QAB_RS0219755, QAB_RS0219760